2702.327 (emmamglass/bacterialvaginosis_interactions): genome-scale metabolic model of Gardnerella vaginalis
File 2702.327.sbml in the GitHub repository emmamglass/bacterialvaginosis_interactions.

The model has 815 reactions, 890 metabolites and 411 genes. Metabolites by compartment: cytosol 788, extracellular 102.
The model file names no subsystems; reactions are grouped by the subsystem or pathway that their identifiers have in BiGG, VMH, KEGG or MetaCyc, so a group may be only a fragment of its pathway.

Subsystems (reactions, genes):
- Exchange and demand reactions: 103, 0
- Reactions with no subsystem: 94, 46
- Transport: 67, 0
- Purine metabolism: 60, 52
- Pyrimidine metabolism: 34, 33
- Fatty acid biosynthesis: 33, 6
- Metabolism of xenobiotics by cytochrome P450: 20, 2
- Glycolysis / Gluconeogenesis: 18, 29
- Pentose phosphate pathway: 16, 23
- Cysteine and methionine metabolism: 15, 16
- Phenylalanine, tyrosine and tryptophan biosynthesis: 14, 13
- One carbon pool by folate: 14, 9
- Arginine and proline metabolism: 13, 11
- Amino sugar and nucleotide sugar metabolism: 12, 13
- Starch and sucrose metabolism: 12, 16
- Nicotinate and nicotinamide metabolism: 12, 14
- Biosynthesis of unsaturated fatty acids: 11, 2
- Glycine, serine and threonine metabolism: 11, 12
- Porphyrin and chlorophyll metabolism: 10, 10
- Alanine, aspartate and glutamate metabolism: 9, 13
- Pantothenate and CoA biosynthesis: 9, 7
- Terpenoid backbone biosynthesis: 9, 6
- Folate biosynthesis: 9, 5
- Peptidoglycan biosynthesis: 8, 6
- Ubiquinone and other terpenoid-quinone biosynthesis: 7, 4
- Phenylalanine metabolism: 7, 10
- Galactose metabolism: 7, 16
- Glycerophospholipid metabolism: 7, 6
- Fructose and mannose metabolism: 7, 7
- Thiamine metabolism: 7, 6
- Streptomycin biosynthesis: 6, 10
- Sphingolipid metabolism: 6, 5
- Pentose and glucuronate interconversions: 6, 6
- Glycerolipid metabolism: 6, 8
- Drug metabolism - other enzymes: 6, 5
- Tyrosine metabolism: 5, 5
- Propanoate metabolism: 5, 6
- Aminobenzoate degradation: 4, 4
- Selenocompound metabolism: 4, 11
- Valine, leucine and isoleucine degradation: 4, 3
- Drug metabolism - cytochrome P450: 4, 2
- Pyruvate metabolism: 4, 4
- Riboflavin metabolism: 4, 3
- Nitrogen metabolism: 3, 5
- Lysine biosynthesis: 3, 6
- Carbon fixation in photosynthetic organisms: 3, 4
- Valine, leucine and isoleucine biosynthesis: 3, 3
- Vitamin B6 metabolism: 3, 2
- D-Glutamine and D-glutamate metabolism: 3, 4
- Glyoxylate and dicarboxylate metabolism: 3, 4
- Taurine and hypotaurine metabolism: 3, 2
- molybdenum cofactor biosynthesis: 2, 3
- Fatty acid elongation: 2, 2
- Tryptophan metabolism: 2, 3
- Citrate cycle (TCA cycle): 2, 3
- Methane metabolism: 2, 2
- D-Alanine metabolism: 2, 5
- Chloroalkane and chloroalkene degradation: 2, 3
- Naphthalene degradation: 2, 2
- Fatty Acid Degradation: 2, 3
- Aminoacyl-tRNA biosynthesis: 2, 4
- Butanoate metabolism: 2, 2
- Cyanoamino acid metabolism: 2, 1
- Biotin metabolism: 2, 2
- Inositol phosphate metabolism: 2, 1
- Glutathione metabolism: 2, 1
- pyoverdine I biosynthesis: 2, 0
- hypotaurine degradation: 2, 0
- archaetidylserine and archaetidylethanolamine biosynthesis: 2, 0
- Carotenoid biosynthesis: 2, 0
- Histidine metabolism: 1, 1
- enterobacterial common antigen biosynthesis: 1, 1
- lactose degradation II: 1, 3
- Glycosphingolipid biosynthesis - ganglio series: 1, 4
- Styrene degradation: 1, 2
- superpathway of seleno-compound metabolism: 1, 2
- Sulfur metabolism: 1, 1
- S-methyl-5'-thioadenosine degradation III: 1, 1
- phenazine-1-carboxylate biosynthesis: 1, 1
- Retinol metabolism: 1, 1
- Limonene and pinene degradation: 1, 1
- Caprolactam degradation: 1, 1
- Phenylpropanoid biosynthesis: 1, 1
- Biosynthesis of ansamycins: 1, 2
- Butirosin and neomycin biosynthesis: 1, 1
- Synthesis and degradation of ketone bodies: 1, 1
- Ascorbate and aldarate metabolism: 1, 1
- Chlorocyclohexane and chlorobenzene degradation: 1, 1
- ribose phosphorylation: 1, 1
- Steroid hormone biosynthesis: 1, 1
- cyanate degradation: 1, 1
- glycerol degradation V: 1, 1
- cellulose degradation I (cellulosome): 1, 0
- assimilatory sulfate reduction II: 1, 0
- fructoselysine and psicoselysine degradation: 1, 0
- poly(ribitol phosphate) wall teichoic acid biosynthesis I (B. subtilis): 1, 0
- L-proline biosynthesis II (from arginine): 1, 0
- superpathway of ergosterol biosynthesis I: 1, 0
- indole-3-acetate degradation: 1, 0
- L-methionine biosynthesis IV (archaea): 1, 0
- iron reduction and absorption: 1, 0
- hydrogen production I: 1, 0
- nitrite-dependent anaerobic methane oxidation: 1, 0
- nitrogen fixation II (flavodoxin): 1, 0

Biomass reaction Biomass Reaction: 0.4 Protein biosynthesis + 0.15 RNA transcription + 0.05 DNA replication + 0.05 Lipid + 0.2 Cell Wall polymer + 0.2 Cofactor Pool + 20 H2O + 20 ATP => Biomass + 20 ADP + 20 Phosphate